Transport in an organism or community that the file does not name (part 2 of 2)
Subsystem of SRR9220328.asm1 (Gibbons-Lab/2021_microbiome_course_data), a genome-scale metabolic model of an organism or community that the file does not name. It holds 193 reactions and 175 genes.
The model file names no subsystems; reactions are grouped by the subsystem or pathway that their identifiers have in BiGG, VMH, KEGG or MetaCyc, so a group may be only a fragment of its pathway.

- H+ [extracellular space] + Lipoate [extracellular space] => H+ [cytosol] + Lipoate [cytosol]. Lipoate transport via proton symport, encoded by k141_33_16.
- ATP [cytosol] + H2O [cytosol] + Laminaribiose [extracellular space] => ADP [cytosol] + H+ [cytosol] + Laminaribiose [cytosol] + Phosphate [cytosol]. Laminoribiose transport via ABC-transporter, encoded by k141_56_67.
- ATP [cytosol] + H2O [cytosol] + Lysine-glutamine-glycine tripeptide [extracellular space] => ADP [cytosol] + H+ [cytosol] + Lysine-glutamine-glycine tripeptide [cytosol] + Phosphate [cytosol]. Tripeptide transport, encoded by k141_28_4.
- ATP [cytosol] + H2O [cytosol] + Maltoheptaose [extracellular space] => ADP [cytosol] + H+ [cytosol] + Maltoheptaose [cytosol] + Phosphate [cytosol]. MALTHPabc, encoded by k141_64_52.
- ATP [cytosol] + H2O [cytosol] + Maltohexaose [extracellular space] => ADP [cytosol] + H+ [cytosol] + Maltohexaose [cytosol] + Phosphate [cytosol]. Maltohexaose transport via ABC system, encoded by k141_46_177 and k141_46_178 and k141_46_179 and k141_64_52.
- ATP [cytosol] + H2O [cytosol] + Maltotriose [extracellular space] => ADP [cytosol] + H+ [cytosol] + Maltotriose [cytosol] + Phosphate [cytosol]. Maltotriose transport via ABC system (EC 3.6.3), encoded by k141_46_179 or (k141_46_177 and k141_46_178 and k141_46_179 and k141_64_52).
- ATP [cytosol] + H2O [cytosol] + Maltose [extracellular space] => ADP [cytosol] + H+ [cytosol] + Maltose [cytosol] + Phosphate [cytosol]. Maltose transport via ABC system (EC 3.6.3.19), encoded by k141_46_179 or k141_64_125 or k141_64_52 or (k141_46_177 and k141_48_28) or (k141_46_178 and k141_64_125) or (k141_41_264 and k141_64_126 and k141_64_52) or (k141_46_177 and k141_46_178 and k141_46_179).
- Maltose [extracellular space] + Phosphoenolpyruvate [cytosol] => Maltose 6'-phosphate [cytosol] + Pyruvate [cytosol]. Maltose transport via PEP:Pyr PTS, encoded by (k141_38_7 and k141_38_8) or (k141_38_7 and k141_38_8 and k141_56_123).
- 2 H+ [extracellular space] + L-Lactate [cytosol] + L-Malate [extracellular space] + Sodium [cytosol] => 2 H+ [cytosol] + L-Lactate [extracellular space] + L-Malate [cytosol] + Sodium [extracellular space]. Malate HNa lactate antiporter, encoded by k141_65_67.
- H+ [extracellular space] + L-Malate [extracellular space] => H+ [cytosol] + L-Malate [cytosol]. L malate reversible transport via proton symport, encoded by k141_11_115.
- L-Malate [extracellular space] + Sodium [extracellular space] => L-Malate [cytosol] + Sodium [cytosol]. Namalate symporter, encoded by k141_11_115.
- L-Malate [extracellular space] + Sodium [extracellular space] => L-Malate [periplasm] + Sodium [periplasm]. Na+/malate symporter, no gene assigned.
- D-Mannose [extracellular space] + Phosphoenolpyruvate [cytosol] => D-Mannose 6-phosphate [cytosol] + Pyruvate [cytosol]. D-mannose transport via PEP:Pyr PTS, encoded by k141_33_29 or k141_41_22 or (k141_11_154 and k141_56_121) or (k141_33_28 and k141_64_39 and k141_64_40) or (k141_33_29 and k141_33_31 and k141_64_40) or (k141_33_29 and k141_38_7 and k141_38_8) or (k141_33_30 and k141_38_7 and k141_38_8) or (k141_33_31 and k141_38_7 and k141_38_8) or (k141_38_7 and k141_38_8 and k141_41_22) or (k141_41_225 and k141_64_39 and k141_64_40) or (k141_64_39 and k141_64_40 and k141_64_41) or (k141_10_36 and k141_38_7 and k141_38_8 and k141_56_123).
- ATP [cytosol] + H2O [cytosol] + L-Methionine Sulfoxide [extracellular space] => ADP [cytosol] + H+ [cytosol] + L-Methionine Sulfoxide [cytosol] + Phosphate [cytosol]. L-Methionine S-oxide transport via ABC system, encoded by (k141_41_204 and k141_41_205) or (k141_41_204 and k141_65_69).
- ATP [cytosol] + H2O [cytosol] + L-methionine-R-sulfoxide [extracellular space] => ADP [cytosol] + H+ [cytosol] + L-methionine-R-sulfoxide [cytosol] + Phosphate [cytosol]. L-Methionine R-oxide transport via ABC system, encoded by (k141_41_204 and k141_41_205) or (k141_41_204 and k141_65_69).
- ATP [cytosol] + H2O [cytosol] + L methionine R oxide [extracellular space] => ADP [cytosol] + H+ [cytosol] + L methionine R oxide [cytosol] + Phosphate [cytosol]. L methionine R oxide transport via ABC system, encoded by (k141_38_27 and k141_56_17) or (k141_41_203 and k141_41_204 and k141_41_205).
- ATP [cytosol] + H2O [cytosol] + L Methionine S oxide [extracellular space] => ADP [cytosol] + H+ [cytosol] + L Methionine S oxide [cytosol] + Phosphate [cytosol]. L methionine S oxide transport via ABC system, encoded by (k141_38_27 and k141_56_17) or (k141_41_203 and k141_41_204 and k141_41_205).
- ATP [cytosol] + H2O [cytosol] + L-Methionine [extracellular space] => ADP [cytosol] + H+ [cytosol] + L-Methionine [cytosol] + Phosphate [cytosol]. L-methionine transport via ABC system, encoded by k141_38_27 or k141_46_156 or k141_4_11 or k141_56_17 or k141_64_83 or k141_64_84 or (k141_38_27 and k141_56_17) or (k141_41_205 and k141_46_156) or (k141_46_102 and k141_46_156) or (k141_46_156 and k141_65_69) or (k141_65_70 and k141_65_71) or (k141_41_203 and k141_41_204 and k141_41_205) or (k141_41_204 and k141_41_205 and k141_65_71) or (k141_41_204 and k141_65_69 and k141_65_71) or (k141_41_205 and k141_46_156 and k141_65_71) or (k141_46_156 and k141_65_69 and k141_65_71) or (k141_65_69 and k141_65_70 and k141_65_71).
- D-Mannitol 1-phosphate [extracellular space] <=> D-Mannitol 1-phosphate [cytosol]. D-Mannitol 1-phosphate transport (transport mechanism unknown - evidence from biolog data), no gene assigned.
- D-Mannitol [extracellular space] + Phosphoenolpyruvate [cytosol] => D-Mannitol 1-phosphate [cytosol] + Pyruvate [cytosol]. Mannitol transport via PEP:Pyr PTS, encoded by (k141_38_7 and k141_38_8) or (k141_38_7 and k141_38_8 and k141_56_122).
- ATP [cytosol] + H2O [cytosol] + Molybdate [extracellular space] => ADP [cytosol] + H+ [cytosol] + Molybdate [cytosol] + Phosphate [cytosol]. Molybdate transport via ABC system (EC 3.6.3.29), encoded by k141_41_236 or k141_61_19.
- Potassium [periplasm] + Sodium [periplasm] => Potassium [cytosol] + Sodium [cytosol]. Potassium/sodium symport system (periplasm), encoded by k141_11_82.
- Potassium [extracellular space] <=> Potassium [cytosol]. Potassium transport via uniport (facilitated diffusion), encoded by k141_33_115.
- Potassium [cytosol] + Ammonium [extracellular space] => Potassium [extracellular space] + Ammonium [cytosol]. Ammonium transport out via K+ antiport, encoded by k141_65_62.
- ATP [cytosol] + H2O [cytosol] + Potassium [extracellular space] => ADP [cytosol] + H+ [cytosol] + Potassium [cytosol] + Phosphate [cytosol]. Potassium ABC transporter (EC 3.6.3.10, 3.6.3.12), encoded by k141_52_39 or k141_52_40 or k141_52_41 or (k141_52_39 and k141_52_40 and k141_52_41).
- 2 H+ [extracellular space] + Sodium [cytosol] => 2 H+ [cytosol] + Sodium [extracellular space]. Sodium proton antiporter (H:NA is 2), encoded by (k141_32_46 and k141_46_201) or (k141_46_201 and k141_65_67).
- H+ [periplasm] + Ammonium [periplasm] => H+ [cytosol] + Ammonium [cytosol]. Ammonia ireversible transport (periplasm), encoded by k141_65_62.
- ATP [cytosol] + H2O [cytosol] + Nickel [extracellular space] => ADP [cytosol] + H+ [cytosol] + Nickel [cytosol] + Phosphate [cytosol]. Nickel transport via ABC system (EC 3.6.3.24), encoded by k141_56_69 or k141_65_71.
- H+ [extracellular space] + Nitrite [extracellular space] => H+ [cytosol] + Nitrite [cytosol]. Nitrite transport in via proton symport, reversible, encoded by k141_41_248.
- Oxalate [extracellular space] <=> Oxalate [cytosol]. OXAt_1, no gene assigned.
- H+ [extracellular space] + L-Phenylalanine [extracellular space] => H+ [cytosol] + L-Phenylalanine [cytosol]. L phenylalanine reversible transport via proton symport, encoded by k141_56_18.
- ATP [cytosol] + H2O [cytosol] + Phosphate [extracellular space] => ADP [cytosol] + H+ [cytosol] + 2 Phosphate [cytosol]. Phosphate transport via ABC system (EC 3.6.3.27), encoded by k141_11_15 or k141_11_17 or k141_11_18 or k141_11_19 or (k141_11_15 and k141_11_17) or (k141_11_15 and k141_11_17 and k141_11_18) or (k141_11_15 and k141_11_17 and k141_11_18 and k141_11_19) or (k141_11_15 and k141_11_17 and k141_11_18 and k141_52_131) or (k141_11_15 and k141_11_16 and k141_11_17 and k141_11_18 and k141_52_131).
- Propanoyl phosphate [extracellular space] <=> Propanoyl phosphate [cytosol]. Propanoyl phosphate transport (transport mechanism unknown - evidence from biolog data), no gene assigned.
- ATP [cytosol] + H2O [cytosol] + Diphosphate [extracellular space] => ADP [cytosol] + H+ [cytosol] + Phosphate [cytosol] + Diphosphate [cytosol]. Diphosphate transport in via ABC system, encoded by k141_11_15 and k141_11_16 and k141_11_17 and k141_11_18 and k141_52_131.
- ATP [cytosol] + H2O [cytosol] + Proline-histidine-glutamine tripeptide [extracellular space] => ADP [cytosol] + H+ [cytosol] + Phosphate [cytosol] + Proline-histidine-glutamine tripeptide [cytosol]. Tripeptide Opp3 transport, encoded by k141_64_71 and k141_64_72 and k141_64_73 and k141_64_74 and k141_64_76.
- ATP [cytosol] + H2O [cytosol] + L-Proline [extracellular space] => ADP [cytosol] + H+ [cytosol] + Phosphate [cytosol] + L-Proline [cytosol]. L-proline transport via ABC system, encoded by k141_38_27 or k141_4_11 or k141_56_17 or k141_64_83 or k141_64_84 or (k141_41_121 and k141_41_122) or (k141_4_74 and k141_4_75).
- ATP [cytosol] + H2O [cytosol] + Putrescine [extracellular space] => ADP [cytosol] + H+ [cytosol] + Phosphate [cytosol] + Putrescine [cytosol]. Putrescine transport via ABC system (EC 3.6.3.31), encoded by k141_41_262 or k141_65_15 or (k141_65_13 and k141_65_15) or (k141_48_29 and k141_65_12 and k141_65_15) or (k141_65_12 and k141_65_13 and k141_65_14 and k141_65_15).
- Agmatine [periplasm] + Putrescine [cytosol] <=> Agmatine [cytosol] + Putrescine [periplasm]. Agmatine/putrescine antiporter (periplasm), encoded by k141_56_18 or k141_64_142.
- H+ [extracellular space] + Raffinose [extracellular space] => H+ [cytosol] + Raffinose [cytosol]. Raffinose transport in via proton symport, no gene assigned.
- H+ [extracellular space] + Riboflavin C17H20N4O6 [extracellular space] => H+ [cytosol] + Riboflavin C17H20N4O6 [cytosol]. Riboflavin transport in via proton symport, encoded by k141_10_74 or (k141_10_74 and k141_56_85 and k141_56_86 and k141_56_87).
- ATP [cytosol] + H2O [cytosol] + L-Rhamnose [extracellular space] => ADP [cytosol] + H+ [cytosol] + Phosphate [cytosol] + L-Rhamnose [cytosol]. L-rhamnose transport (ATP-dependent), encoded by k141_56_71 and k141_64_71 and k141_64_73.
- Phosphoenolpyruvate [cytosol] + Salicin [extracellular space] => Pyruvate [cytosol] + Salicin 6-phosphate [cytosol]. Salicin transport via PEP:Pyr PTS, encoded by (k141_38_7 and k141_38_8) or (k141_38_8 and k141_65_53) or (k141_38_7 and k141_38_8 and k141_41_246).
- Salicylate [extracellular space] <=> Salicylate [cytosol]. SALCt, no gene assigned.
- ATP [cytosol] + H2O [cytosol] + Serine-glutamine-glycine tripeptide [extracellular space] => ADP [cytosol] + H+ [cytosol] + Phosphate [cytosol] + Serine-glutamine-glycine tripeptide [cytosol]. Tripeptide transport, encoded by k141_28_4 or (k141_64_71 and k141_64_72 and k141_64_73 and k141_64_74 and k141_64_76).
- ATP [cytosol] + H2O [cytosol] + L-Serine [periplasm] => ADP [cytosol] + H+ [cytosol] + Phosphate [cytosol] + L-Serine [cytosol]. L-serine transport via ABC system (periplasm), encoded by k141_11_94 and k141_54_16.
- H+ [extracellular space] + L-Serine [extracellular space] => H+ [cytosol] + L-Serine [cytosol]. L serine reversible transport via proton symport, encoded by k141_56_18 or k141_64_142.
- ATP [cytosol] + H2O [cytosol] + Iron bound extracellular staphyloferrin B [extracellular space] => ADP [cytosol] + Fe2+ [cytosol] + H+ [cytosol] + Phosphate [cytosol] + Staphyloferrin B [cytosol]. Siderophore Mediated Iron Acquisition: Staphyloferrin A transport via ABC, encoded by k141_47_88 and k141_47_89 and k141_47_90.
- Staphyloferrin B [cytosol] => Staphyloferrin B [extracellular space]. STFRNBt, encoded by k141_64_89.
- ATP [cytosol] + H2O [cytosol] + Iron bound extracellular staphyloferrin A [extracellular space] => ADP [cytosol] + Fe2+ [cytosol] + H+ [cytosol] + Phosphate [cytosol] + Staphyloferrin A [cytosol]. Siderophore Mediated Iron Acquisition: Staphyloferrin B transport via ABC, encoded by k141_47_88 and k141_47_89 and k141_47_90 and k141_56_53.
- ATP [cytosol] + H2O [cytosol] + Staphyloferrin A [cytosol] => ADP [cytosol] + H+ [cytosol] + Phosphate [cytosol] + Staphyloferrin A [extracellular space]. Siderophore Mediated Iron Acquisition: Staphyloferrin A export, encoded by k141_47_88 and k141_47_89 and k141_47_90.
- H+ [extracellular space] + Sulfate [extracellular space] => H+ [cytosol] + Sulfate [cytosol]. Sulfate transport in via proton symport, encoded by k141_33_21.
- ATP [cytosol] + H2O [cytosol] + Spermidine [extracellular space] => ADP [cytosol] + H+ [cytosol] + Phosphate [cytosol] + Spermidine [cytosol]. Spermidine transport via ABC system (EC 3.6.3.31), encoded by k141_65_13 or k141_65_15 or (k141_65_13 and k141_65_15) or (k141_48_29 and k141_65_12 and k141_65_15) or (k141_65_12 and k141_65_13 and k141_65_14 and k141_65_15).
- ATP [cytosol] + H2O [cytosol] + Sucrose [periplasm] => ADP [cytosol] + H+ [cytosol] + Phosphate [cytosol] + Sucrose [cytosol]. Sucrose ABC transporter (periplasm), encoded by k141_64_125 and k141_64_52.
- Phosphoenolpyruvate [cytosol] + Sucrose [extracellular space] => Pyruvate [cytosol] + Sucrose 6-phosphate [cytosol]. Sucrose transport via PEP:Pyr PTS, encoded by k141_56_28 or (k141_38_7 and k141_38_8) or (k141_10_85 and k141_38_7 and k141_38_8) or (k141_38_7 and k141_38_8 and k141_65_53).
- ATP [cytosol] + H2O [cytosol] + Sulfate [extracellular space] => ADP [cytosol] + H+ [cytosol] + Phosphate [cytosol] + Sulfate [cytosol]. Sulfate transport via ABC system (EC 3.6.3.25), encoded by k141_41_262 or k141_56_86 or k141_61_19 or (k141_11_18 and k141_33_2 and k141_64_125).
- Sulfur [extracellular space] <=> Sulfur [cytosol]. Sulfur diffusion, spontaneous (no gene).
- ATP [cytosol] + H2O [cytosol] + Taurine [extracellular space] => ADP [cytosol] + H+ [cytosol] + Phosphate [cytosol] + Taurine [cytosol]. Taurine transport via ABC system (EC 3.6.3.36), encoded by k141_46_110 or k141_65_3.
- H+ [extracellular space] + Thymidine [extracellular space] => H+ [cytosol] + Thymidine [cytosol]. Thymidine transport in via proton symport, encoded by k141_46_148.
- H+ [extracellular space] + L-Threonine [extracellular space] => H+ [cytosol] + L-Threonine [cytosol]. L threonine reversible transport via proton symport, encoded by k141_56_18.
- ATP [cytosol] + H2O [cytosol] + Trehalose [extracellular space] => ADP [cytosol] + H+ [cytosol] + Phosphate [cytosol] + Trehalose [cytosol]. Trehalose  transport via ABC system, encoded by k141_46_179 or k141_64_52.
- Phosphoenolpyruvate [cytosol] + Trehalose [extracellular space] => Pyruvate [cytosol] + Alpha,alpha'-Trehalose 6-phosphate [cytosol]. Trehalose transport via PEP:Pyr PTS (EC 2.7.1.69), encoded by k141_56_123 or (k141_10_85 and k141_38_7 and k141_38_8) or (k141_38_7 and k141_38_8 and k141_56_28).
- H+ [extracellular space] + L-Tryptophan [extracellular space] => H+ [cytosol] + L-Tryptophan [cytosol]. L tryptophan reversible transport via proton symport, encoded by k141_56_18.
- ATP [cytosol] + H2O [cytosol] + Thiosulfate [extracellular space] => ADP [cytosol] + H+ [cytosol] + Phosphate [cytosol] + Thiosulfate [cytosol]. Thiosulfate transport via ABC system (EC 3.6.3.25), encoded by k141_56_86 or k141_61_19.
- Trithionate [extracellular space] => Trithionate [periplasm]. Trithionate transport, no gene assigned.
- H+ [extracellular space] + L-Tyrosine [extracellular space] => H+ [cytosol] + L-Tyrosine [cytosol]. L tyrosine reversible transport via proton symport, encoded by k141_56_18.
- H+ [extracellular space] + Urate [extracellular space] => H+ [cytosol] + Urate [cytosol]. Urate permease, encoded by k141_78_27.
- H+ [extracellular space] + Uracil [extracellular space] => H+ [cytosol] + Uracil [cytosol]. Uracil transport in via proton symport, encoded by k141_46_84 or k141_78_27.
- ATP [cytosol] + H2O [cytosol] + L-Valine [extracellular space] => ADP [cytosol] + H+ [cytosol] + Phosphate [cytosol] + L-Valine [cytosol]. L-valine transport via ABC system, encoded by k141_38_27 or k141_4_11 or k141_56_17 or k141_64_83 or k141_64_84 or (k141_11_94 and k141_61_19).
- H+ [extracellular space] + L-Valine [extracellular space] => H+ [cytosol] + L-Valine [cytosol]. L valine reversible transport via proton symport, encoded by k141_47_32 or k141_56_19 or k141_64_120.
- H+ [extracellular space] + Xanthine [extracellular space] => H+ [cytosol] + Xanthine [cytosol]. Xanthine transport in via proton symport, encoded by k141_46_84 or k141_78_27.
- ATP [cytosol] + H2O [cytosol] + Xylotriose [extracellular space] => ADP [cytosol] + H+ [cytosol] + Phosphate [cytosol] + Xylotriose [cytosol]. Xylotriose ABC transport, encoded by k141_41_237.
- ATP [cytosol] + H2O [cytosol] + Xylan (4 backbone units, 1 glcur side chain) [extracellular space] => ADP [cytosol] + H+ [cytosol] + Phosphate [cytosol] + Xylan (4 backbone units, 1 glcur side chain) [cytosol]. Oligo-xylan ABC transport, encoded by k141_41_237 or (k141_56_68 and k141_56_69 and k141_64_71 and k141_64_72).
- ATP [cytosol] + H2O [cytosol] + Xylobiose [extracellular space] => ADP [cytosol] + H+ [cytosol] + Phosphate [cytosol] + Xylobiose [cytosol]. Xylobiose ABC transport, encoded by k141_41_237.
- ATP [cytosol] + H2O [cytosol] + D-Xylose [extracellular space] => ADP [cytosol] + H+ [cytosol] + Phosphate [cytosol] + D-Xylose [cytosol]. D-xylose transport via ABC system, encoded by k141_41_237 or (k141_56_137 and k141_61_20) or (k141_56_68 and k141_56_69 and k141_64_71 and k141_64_72).
- H+ [extracellular space] + D-Xylose [extracellular space] => H+ [cytosol] + D-Xylose [cytosol]. D-xylose transport in via proton symport, encoded by k141_41_49 or k141_46_203.
- ATP [cytosol] + H2O [cytosol] + Zinc [extracellular space] => ADP [cytosol] + H+ [cytosol] + Phosphate [cytosol] + Zinc [cytosol]. Zinc transport via ABC system (EC 3.6.3.5), encoded by k141_52_142 or k141_64_141 or (k141_61_94 and k141_61_95) or (k141_61_94 and k141_64_140) or (k141_32_9 and k141_61_43 and k141_61_95) or (k141_32_9 and k141_61_94 and k141_61_95) or (k141_61_93 and k141_61_94 and k141_61_95) or (k141_61_94 and k141_61_95 and k141_64_139).
- Folate [extracellular space] => Folate [cytosol]. Facilitated diffusion, encoded by k141_56_85 and k141_56_86 and k141_56_87.
- R Acetoin [extracellular space] + ATP [cytosol] + H2O [cytosol] => R Acetoin [cytosol] + ADP [cytosol] + H+ [cytosol] + Phosphate [cytosol]. Acetoin transport via ABC system, encoded by k141_32_17 or (k141_32_22 and k141_54_16).
- R Acetoin [cytosol] + ATP [cytosol] + H2O [cytosol] => R Acetoin [extracellular space] + ADP [cytosol] + H+ [cytosol] + Phosphate [cytosol]. Acetoin efflux  via ABC system, encoded by k141_32_22 and k141_54_16.
- ATP [cytosol] + Choline [extracellular space] + H2O [cytosol] => ADP [cytosol] + Choline [cytosol] + H+ [cytosol] + Phosphate [cytosol]. Choline transport via ABC system, encoded by (k141_4_74 and k141_4_75) or (k141_41_121 and k141_4_74 and k141_4_75).
- ATP [cytosol] + Choline [cytosol] + H2O [cytosol] => ADP [cytosol] + Choline [extracellular space] + H+ [cytosol] + Phosphate [cytosol]. T00114b, encoded by k141_4_74 and k141_4_75.
- Co2+ [cytosol] <=> Co2+ [extracellular space]. Cobalt (Co+2) transport via diffusion (extracellular to cytoplasm), encoded by k141_1_20 or k141_32_81 or k141_33_45 or k141_46_70.
- ATP [cytosol] + Co2+ [extracellular space] + H2O [cytosol] => ADP [cytosol] + Co2+ [cytosol] + H+ [cytosol] + Phosphate [cytosol]. Cobalt transport via ABC system, encoded by k141_56_86 or k141_59_20 or (k141_56_85 and k141_56_86 and k141_56_87).
- ATP [cytosol] + Copper [extracellular space] + H2O [cytosol] => ADP [cytosol] + Copper [cytosol] + H+ [cytosol] + Phosphate [cytosol]. Copper transport via ABC system (EC 3.6.3.4), encoded by k141_52_137.
- ATP [cytosol] + Copper [cytosol] + H2O [cytosol] => ADP [cytosol] + Copper [extracellular space] + H+ [cytosol] + Phosphate [cytosol]. Copper export via ATPase (EC 3.6.3.4), encoded by k141_52_136 or k141_52_137 or (k141_52_136 and k141_52_137).
- ATP [cytosol] + H2O [cytosol] + D-Methionine [extracellular space] => ADP [cytosol] + H+ [cytosol] + D-Methionine [cytosol] + Phosphate [cytosol]. D-methionine transport via ABC system, encoded by (k141_38_27 and k141_56_17) or (k141_65_70 and k141_65_71) or (k141_41_203 and k141_41_204 and k141_41_205) or (k141_41_203 and k141_41_205 and k141_46_156) or (k141_46_156 and k141_65_69 and k141_65_71) or (k141_65_69 and k141_65_70 and k141_65_71).
- H+ [extracellular space] + D-Methionine [cytosol] => H+ [cytosol] + D-Methionine [extracellular space]. Methionine antiporter, encoded by k141_65_67.
- ATP [cytosol] + H2O [cytosol] + Magnesium [extracellular space] => ADP [cytosol] + H+ [cytosol] + Magnesium [cytosol] + Phosphate [cytosol]. Magnesium transport via ABC system (EC 3.6.3.2), encoded by k141_32_81 or k141_65_73.
- Magnesium [cytosol] <=> Magnesium [extracellular space]. Magnesium transport in/out via permease (no H+), encoded by k141_1_20 or k141_32_81 or k141_33_45 or k141_46_70 or k141_58_47 or k141_59_22.
- ATP [cytosol] + H2O [cytosol] + Manganese [extracellular space] => ADP [cytosol] + H+ [cytosol] + Manganese [cytosol] + Phosphate [cytosol]. Manganese transport via ABC system (EC 3.6.3.35), encoded by k141_4_8 or (k141_61_94 and k141_64_140) or (k141_64_140 and k141_64_141) or (k141_64_139 and k141_64_140 and k141_64_141).
- 2 H+ [extracellular space] + Manganese [cytosol] => 2 H+ [cytosol] + Manganese [extracellular space]. Mn2t, encoded by k141_52_193.
- H+ [extracellular space] + Manganese [extracellular space] => H+ [cytosol] + Manganese [cytosol]. Manganese transport in via proton symport, encoded by k141_52_193.
- ATP [cytosol] + H2O [cytosol] + D-Ribose [extracellular space] => ADP [cytosol] + H+ [cytosol] + Phosphate [cytosol] + D-Ribose [cytosol]. D-ribose transport via ABC system (EC 3.6.3.17), encoded by k141_56_137 or k141_64_125 or k141_64_52 or (k141_41_162 and k141_56_137) or (k141_41_162 and k141_56_137 and k141_56_142) or (k141_41_264 and k141_64_126 and k141_64_52).
- ATP [cytosol] + H2O [cytosol] + D-Ribose [cytosol] => ADP [cytosol] + H+ [cytosol] + Phosphate [cytosol] + D-Ribose [extracellular space]. D ribose transport out via ABC system, encoded by k141_41_162 or k141_41_163 or (k141_41_162 and k141_56_137).